Pathway: Metabolic pathways - Thermotoga maritima Tma200 (part 1 of 5)
KEGG pathway tmx01100
Organism: Thermotoga maritima Tma200 (Prokaryotes > Bacteria > Thermotogota > Thermotoga)
Derived from the reference map by orthology, which does not show that the pathway is active here.
Class: Pathway map

[Fatty acid biosynthesis, elongation (module M00083, complete in this genome)]
(1) Acetyl-[acyl-carrier protein] + Malonyl-[acyl-carrier protein] <=> Acetoacetyl-[acp]. Acetyl-[acyl-carrier protein] + Malonyl-[acyl-carrier protein] <=> Acetoacetyl-[acp] + CO2 + Acyl-carrier protein (R04355, EC 2.3.1.179). Catalysed by 3-oxoacyl-[acyl-carrier-protein] synthase II: THMC_0821.
(2) Acetoacetyl-[acp] <=> (3R)-3-Hydroxybutanoyl-[acyl-carrier protein]. (3R)-3-Hydroxybutanoyl-[acyl-carrier protein] + NADP+ <=> Acetoacetyl-[acp] + NADPH + H+ (R04533, EC 1.1.1.100). Catalysed by 3-oxoacyl-[acyl-carrier protein] reductase: THMC_1194, THMC_1766.
(3) (3R)-3-Hydroxybutanoyl-[acyl-carrier protein] <=> But-2-enoyl-[acyl-carrier protein]. (3R)-3-Hydroxybutanoyl-[acyl-carrier protein] <=> But-2-enoyl-[acyl-carrier protein] + H2O (R04428, EC 4.2.1.59). Catalysed by 3-hydroxyacyl-[acyl-carrier-protein] dehydratase: THMC_0820.
(4) But-2-enoyl-[acyl-carrier protein] <=> Butyryl-[acp]. Butyryl-[acp] + NAD+ <=> But-2-enoyl-[acyl-carrier protein] + NADH + H+ (R04429, EC 1.3.1.9). Catalysed by enoyl-[acyl-carrier protein] reductase II: THMC_0819.
(5) Butyryl-[acp] + Malonyl-[acyl-carrier protein] <=> 3-Oxohexanoyl-[acp]. Butyryl-[acp] + Malonyl-[acyl-carrier protein] <=> 3-Oxohexanoyl-[acp] + CO2 + Acyl-carrier protein (R04952, EC 2.3.1.179). Catalysed by 3-oxoacyl-[acyl-carrier-protein] synthase II: THMC_0821.
(6) 3-Oxohexanoyl-[acp] <=> (3R)-3-Hydroxyhexanoyl-[acyl-carrier protein]. (3R)-3-Hydroxyhexanoyl-[acyl-carrier protein] + NADP+ <=> 3-Oxohexanoyl-[acp] + NADPH + H+ (R04953, EC 1.1.1.100). Catalysed by 3-oxoacyl-[acyl-carrier protein] reductase: THMC_1194, THMC_1766.
(7) (3R)-3-Hydroxyhexanoyl-[acyl-carrier protein] <=> trans-Hex-2-enoyl-[acp]. (3R)-3-Hydroxyhexanoyl-[acyl-carrier protein] <=> trans-Hex-2-enoyl-[acp] + H2O (R04954, EC 4.2.1.59). Catalysed by 3-hydroxyacyl-[acyl-carrier-protein] dehydratase: THMC_0820.
(8) trans-Hex-2-enoyl-[acp] <=> Hexanoyl-[acp]. Hexanoyl-[acp] + NAD+ <=> trans-Hex-2-enoyl-[acp] + NADH + H+ (R04955, EC 1.3.1.9). Catalysed by enoyl-[acyl-carrier protein] reductase II: THMC_0819.
(9) Hexanoyl-[acp] + Malonyl-[acyl-carrier protein] <=> 3-Oxooctanoyl-[acp]. Hexanoyl-[acp] + Malonyl-[acyl-carrier protein] <=> 3-Oxooctanoyl-[acp] + CO2 + Acyl-carrier protein (R04957, EC 2.3.1.179). Catalysed by 3-oxoacyl-[acyl-carrier-protein] synthase II: THMC_0821.
(10) 3-Oxooctanoyl-[acp] <=> (3R)-3-Hydroxyoctanoyl-[acyl-carrier protein]. (3R)-3-Hydroxyoctanoyl-[acyl-carrier protein] + NADP+ <=> 3-Oxooctanoyl-[acp] + NADPH + H+ (R04536, EC 1.1.1.100). Catalysed by 3-oxoacyl-[acyl-carrier protein] reductase: THMC_1194, THMC_1766.
(11) (3R)-3-Hydroxyoctanoyl-[acyl-carrier protein] <=> trans-Oct-2-enoyl-[acp]. (3R)-3-Hydroxyoctanoyl-[acyl-carrier protein] <=> trans-Oct-2-enoyl-[acp] + H2O (R04537, EC 4.2.1.59). Catalysed by 3-hydroxyacyl-[acyl-carrier-protein] dehydratase: THMC_0820.
(12) trans-Oct-2-enoyl-[acp] <=> Octanoyl-[acp]. Octanoyl-[acp] + NAD+ <=> trans-Oct-2-enoyl-[acp] + NADH + H+ (R04958, EC 1.3.1.9). Catalysed by enoyl-[acyl-carrier protein] reductase II: THMC_0819.
(13) Octanoyl-[acp] + Malonyl-[acyl-carrier protein] <=> 3-Oxodecanoyl-[acp]. Octanoyl-[acp] + Malonyl-[acyl-carrier protein] <=> 3-Oxodecanoyl-[acp] + CO2 + Acyl-carrier protein (R04960, EC 2.3.1.179). Catalysed by 3-oxoacyl-[acyl-carrier-protein] synthase II: THMC_0821.
(14) 3-Oxodecanoyl-[acp] <=> (3R)-3-Hydroxydecanoyl-[acyl-carrier protein]. (3R)-3-Hydroxydecanoyl-[acyl-carrier protein] + NADP+ <=> 3-Oxodecanoyl-[acp] + NADPH (R04534, EC 1.1.1.100). Catalysed by 3-oxoacyl-[acyl-carrier protein] reductase: THMC_1194, THMC_1766.
(15) (3R)-3-Hydroxydecanoyl-[acyl-carrier protein] <=> trans-Dec-2-enoyl-[acp]. (3R)-3-Hydroxydecanoyl-[acyl-carrier protein] <=> trans-Dec-2-enoyl-[acp] + H2O (R04535, EC 4.2.1.59). Catalysed by 3-hydroxyacyl-[acyl-carrier-protein] dehydratase: THMC_0820.
(16) trans-Dec-2-enoyl-[acp] <=> Decanoyl-[acp]. Decanoyl-[acp] + NAD+ <=> trans-Dec-2-enoyl-[acp] + NADH + H+ (R04961, EC 1.3.1.9). Catalysed by enoyl-[acyl-carrier protein] reductase II: THMC_0819.
(17) Decanoyl-[acp] + Malonyl-[acyl-carrier protein] <=> 3-Oxododecanoyl-[acp]. Decanoyl-[acp] + Malonyl-[acyl-carrier protein] <=> 3-Oxododecanoyl-[acp] + CO2 + Acyl-carrier protein (R04963, EC 2.3.1.179). Catalysed by 3-oxoacyl-[acyl-carrier-protein] synthase II: THMC_0821.
(18) 3-Oxododecanoyl-[acp] <=> (3R)-3-Hydroxydodecanoyl-[acyl-carrier protein]. (3R)-3-Hydroxydodecanoyl-[acyl-carrier protein] + NADP+ <=> 3-Oxododecanoyl-[acp] + NADPH + H+ (R04964, EC 1.1.1.100). Catalysed by 3-oxoacyl-[acyl-carrier protein] reductase: THMC_1194, THMC_1766.
(19) (3R)-3-Hydroxydodecanoyl-[acyl-carrier protein] <=> trans-Dodec-2-enoyl-[acp]. (3R)-3-Hydroxydodecanoyl-[acyl-carrier protein] <=> trans-Dodec-2-enoyl-[acp] + H2O (R04965, EC 4.2.1.59). Catalysed by 3-hydroxyacyl-[acyl-carrier-protein] dehydratase: THMC_0820.
(20) trans-Dodec-2-enoyl-[acp] <=> Dodecanoyl-[acyl-carrier protein]. Dodecanoyl-[acyl-carrier protein] + NAD+ <=> trans-Dodec-2-enoyl-[acp] + NADH + H+ (R04724, EC 1.3.1.9). Catalysed by enoyl-[acyl-carrier protein] reductase II: THMC_0819.
(21) Dodecanoyl-[acyl-carrier protein] + Malonyl-[acyl-carrier protein] <=> 3-Oxotetradecanoyl-[acp]. Dodecanoyl-[acyl-carrier protein] + Malonyl-[acyl-carrier protein] <=> 3-Oxotetradecanoyl-[acp] + CO2 + Acyl-carrier protein (R04726, EC 2.3.1.179). Catalysed by 3-oxoacyl-[acyl-carrier-protein] synthase II: THMC_0821.
(22) 3-Oxotetradecanoyl-[acp] <=> (3R)-3-Hydroxytetradecanoyl-[acyl-carrier protein]. (3R)-3-Hydroxytetradecanoyl-[acyl-carrier protein] + NADP+ <=> 3-Oxotetradecanoyl-[acp] + NADPH + H+ (R04566, EC 1.1.1.100). Catalysed by 3-oxoacyl-[acyl-carrier protein] reductase: THMC_1194, THMC_1766.
(23) (3R)-3-Hydroxytetradecanoyl-[acyl-carrier protein] <=> trans-Tetradec-2-enoyl-[acp]. (3R)-3-Hydroxytetradecanoyl-[acyl-carrier protein] <=> trans-Tetradec-2-enoyl-[acp] + H2O (R04568, EC 4.2.1.59). Catalysed by 3-hydroxyacyl-[acyl-carrier-protein] dehydratase: THMC_0820.
(24) trans-Tetradec-2-enoyl-[acp] <=> Tetradecanoyl-[acp]. Tetradecanoyl-[acp] + NAD+ <=> trans-Tetradec-2-enoyl-[acp] + NADH + H+ (R04966, EC 1.3.1.9). Catalysed by enoyl-[acyl-carrier protein] reductase II: THMC_0819.
(25) Tetradecanoyl-[acp] + Malonyl-[acyl-carrier protein] <=> 3-Oxohexadecanoyl-[acp]. Tetradecanoyl-[acp] + Malonyl-[acyl-carrier protein] <=> 3-Oxohexadecanoyl-[acp] + CO2 + Acyl-carrier protein (R04968, EC 2.3.1.179). Catalysed by 3-oxoacyl-[acyl-carrier-protein] synthase II: THMC_0821.
(26) 3-Oxohexadecanoyl-[acp] <=> (3R)-3-Hydroxypalmitoyl-[acyl-carrier protein]. (3R)-3-Hydroxypalmitoyl-[acyl-carrier protein] + NADP+ <=> 3-Oxohexadecanoyl-[acp] + NADPH + H+ (R04543, EC 1.1.1.100). Catalysed by 3-oxoacyl-[acyl-carrier protein] reductase: THMC_1194, THMC_1766.
(27) (3R)-3-Hydroxypalmitoyl-[acyl-carrier protein] <=> trans-Hexadec-2-enoyl-[acp]. (3R)-3-Hydroxypalmitoyl-[acyl-carrier protein] <=> trans-Hexadec-2-enoyl-[acp] + H2O (R04544, EC 4.2.1.59). Catalysed by 3-hydroxyacyl-[acyl-carrier-protein] dehydratase: THMC_0820.
(28) trans-Hexadec-2-enoyl-[acp] <=> Hexadecanoyl-[acp]. Hexadecanoyl-[acp] + NAD+ <=> trans-Hexadec-2-enoyl-[acp] + NADH + H+ (R04969, EC 1.3.1.9). Catalysed by enoyl-[acyl-carrier protein] reductase II: THMC_0819.

[Tetrahydrofolate biosynthesis, GTP => THF (module M00126, complete in this genome)]
(1) GTP <=> Formamidopyrimidine nucleoside triphosphate. GTP + H2O <=> Formamidopyrimidine nucleoside triphosphate (R00428, EC 3.5.4.16). Catalysed by GTP cyclohydrolase IB: THMC_0035.
(2) Formamidopyrimidine nucleoside triphosphate <=> 2,5-Diaminopyrimidine nucleoside triphosphate. Formamidopyrimidine nucleoside triphosphate + H2O <=> 2,5-Diaminopyrimidine nucleoside triphosphate + Formate (R05046, EC 3.5.4.16). Catalysed by GTP cyclohydrolase IB: THMC_0035.
(3) 2,5-Diaminopyrimidine nucleoside triphosphate <=> 2,5-Diamino-6-(5'-triphosphoryl-3',4'-trihydroxy-2'-oxopentyl)-amino-4-oxopyrimidine (R05048, EC 3.5.4.16). Catalysed by GTP cyclohydrolase IB: THMC_0035.
(4) 2,5-Diamino-6-(5'-triphosphoryl-3',4'-trihydroxy-2'-oxopentyl)-amino-4-oxopyrimidine <=> 7,8-Dihydroneopterin 3'-triphosphate. 7,8-Dihydroneopterin 3'-triphosphate + H2O <=> 2,5-Diamino-6-(5'-triphosphoryl-3',4'-trihydroxy-2'-oxopentyl)-amino-4-oxopyrimidine (R04639, EC 3.5.4.16). Catalysed by GTP cyclohydrolase IB: THMC_0035.
(5) 7,8-Dihydroneopterin 3'-triphosphate <=> Dihydroneopterin phosphate. Reaction R04638. No gene is listed for this step.
(6) Dihydroneopterin phosphate <=> 7,8-Dihydroneopterin. Reaction R04621. No gene is listed for this step.
* Alternative to steps 5-6: 7,8-Dihydroneopterin 3'-triphosphate <=> 7,8-Dihydroneopterin. 7,8-Dihydroneopterin 3'-triphosphate + 3 H2O <=> 7,8-Dihydroneopterin + 3 Orthophosphate (R04620, EC 3.1.3.1). Catalysed by alkaline phosphatase: THMC_0151.
(7) 7,8-Dihydroneopterin <=> 6-(Hydroxymethyl)-7,8-dihydropterin. 7,8-Dihydroneopterin <=> Glycolaldehyde + 6-(Hydroxymethyl)-7,8-dihydropterin (R03504, EC 4.1.2.25). Catalysed by dihydroneopterin aldolase / 2-amino-4-hydroxy-6-hydroxymethyldihydropteridine diphosphokinase: THMC_0037.
(8) 6-(Hydroxymethyl)-7,8-dihydropterin <=> 6-Hydroxymethyl-7,8-dihydropterin diphosphate. ATP + 6-(Hydroxymethyl)-7,8-dihydropterin <=> AMP + 6-Hydroxymethyl-7,8-dihydropterin diphosphate (R03503, EC 2.7.6.3). Catalysed by 2-amino-4-hydroxy-6-hydroxymethyldihydropteridine diphosphokinase: THMC_0037.
(9) From the product of step 7: 6-(Hydroxymethyl)-7,8-dihydropterin <=> Dihydropteroate. 6-(Hydroxymethyl)-7,8-dihydropterin + 4-Aminobenzoate <=> Dihydropteroate + H2O (R03066, EC 2.5.1.15). Catalysed by dihydropteroate synthase: THMC_0036.
(10) From the product of step 8: 6-Hydroxymethyl-7,8-dihydropterin diphosphate <=> Dihydropteroate. 6-Hydroxymethyl-7,8-dihydropterin diphosphate + 4-Aminobenzoate <=> Diphosphate + Dihydropteroate (R03067, EC 2.5.1.15). Catalysed by dihydropteroate synthase: THMC_0036.
(11) Dihydropteroate <=> Dihydrofolate. ATP + Dihydropteroate + L-Glutamate <=> ADP + Orthophosphate + Dihydrofolate (R02237, EC 6.3.2.12, 6.3.2.17). Catalysed by dihydrofolate synthase / folylpolyglutamate synthase: THMC_0162.
(12) Dihydrofolate <=> Tetrahydrofolate. Tetrahydrofolate + NAD+ <=> Dihydrofolate + NADH + H+ (R00936, EC 1.5.1.3). Catalysed by dihydrofolate reductase: THMC_1682. Alternatively: Tetrahydrofolate + NADP+ <=> Dihydrofolate + NADPH + H+ (R00939, EC 1.5.1.3). Catalysed by dihydrofolate reductase: THMC_1682.

[Pentose phosphate pathway (Pentose phosphate cycle) (module M00004, complete in this genome)]
(1) beta-D-Glucose 6-phosphate <=> D-Glucono-1,5-lactone 6-phosphate. beta-D-Glucose 6-phosphate + NADP+ <=> D-Glucono-1,5-lactone 6-phosphate + NADPH + H+ (R02736, EC 1.1.1.363, 1.1.1.49). Catalysed by glucose-6-phosphate 1-dehydrogenase: THMC_1179. Alternatively: beta-D-Glucose 6-phosphate + NAD+ <=> D-Glucono-1,5-lactone 6-phosphate + NADH + H+ (R10907, EC 1.1.1.363). Catalysed by glucose-6-phosphate 1-dehydrogenase: THMC_1179.
(2) D-Glucono-1,5-lactone 6-phosphate <=> 6-Phospho-D-gluconate. D-Glucono-1,5-lactone 6-phosphate + H2O <=> 6-Phospho-D-gluconate (R02035, EC 3.1.1.31). Catalysed by 6-phosphogluconolactonase: THMC_1178.
(3) 6-Phospho-D-gluconate <=> D-Ribulose 5-phosphate. 6-Phospho-D-gluconate + NADP+ <=> D-Ribulose 5-phosphate + CO2 + NADPH + H+ (R01528, EC 1.1.1.44). Catalysed by 6-phosphogluconate dehydrogenase: THMC_0444. Alternatively: 6-Phospho-D-gluconate + NAD+ <=> D-Ribulose 5-phosphate + CO2 + NADH + H+ (R10221, EC 1.1.1.343). Catalysed by 6-phosphogluconate dehydrogenase: THMC_0444.
(4) D-Ribulose 5-phosphate <=> D-Xylulose 5-phosphate (R01529, EC 5.1.3.1). Catalysed by ribulose-phosphate 3-epimerase: THMC_1760.
(5) From the product of step 3: D-Ribulose 5-phosphate <=> D-Ribose 5-phosphate. D-Ribose 5-phosphate <=> D-Ribulose 5-phosphate (R01056, EC 5.3.1.6). Catalysed by ribose 5-phosphate isomerase B: THMC_1102.
(6) D-Ribose 5-phosphate + D-Xylulose 5-phosphate <=> Sedoheptulose 7-phosphate + D-Glyceraldehyde 3-phosphate. Sedoheptulose 7-phosphate + D-Glyceraldehyde 3-phosphate <=> D-Ribose 5-phosphate + D-Xylulose 5-phosphate (R01641, EC 2.2.1.1). Catalysed by transketolase: THMC_0976, THMC_0977, THMC_1806.
(7) Sedoheptulose 7-phosphate + D-Glyceraldehyde 3-phosphate <=> D-Erythrose 4-phosphate + D-Fructose 6-phosphate (R08575, EC 2.2.1.2). Catalysed by transaldolase: THMC_0302.
(8) D-Erythrose 4-phosphate + D-Xylulose 5-phosphate <=> D-Fructose 6-phosphate + D-Glyceraldehyde 3-phosphate. D-Fructose 6-phosphate + D-Glyceraldehyde 3-phosphate <=> D-Erythrose 4-phosphate + D-Xylulose 5-phosphate (R01067, EC 2.2.1.1). Catalysed by transketolase: THMC_0976, THMC_0977, THMC_1806.
(9) D-Fructose 6-phosphate <=> alpha-D-Glucose 6-phosphate. alpha-D-Glucose 6-phosphate <=> D-Fructose 6-phosphate (R13199, EC 5.3.1.9). Catalysed by glucose-6-phosphate isomerase: THMC_1412.
(10) alpha-D-Glucose 6-phosphate <=> beta-D-Glucose 6-phosphate (R02739, EC 5.3.1.9). Catalysed by glucose-6-phosphate isomerase: THMC_1412.

[Valine/isoleucine biosynthesis, pyruvate => valine / 2-oxobutanoate => isoleucine (module M00019, complete in this genome)]
(1) Pyruvate <=> (S)-2-Acetolactate. (S)-2-Acetolactate + CO2 <=> 2 Pyruvate (R00226, EC 2.2.1.6). Catalysed by acetolactate synthase I/II/III large subunit: THMC_0561; acetolactate synthase I/III small subunit: THMC_0562.
(2) (S)-2-Acetolactate <=> 3-Hydroxy-3-methyl-2-oxobutanoic acid (R05071, EC 1.1.1.86). Catalysed by ketol-acid reductoisomerase: THMC_0563.
(3) 3-Hydroxy-3-methyl-2-oxobutanoic acid => (R)-2,3-Dihydroxy-3-methylbutanoate. (R)-2,3-Dihydroxy-3-methylbutanoate + NADP+ <=> 3-Hydroxy-3-methyl-2-oxobutanoic acid + NADPH + H+ (R04440, EC 1.1.1.86). Catalysed by ketol-acid reductoisomerase: THMC_0563.
* Alternative to steps 2-3: (S)-2-Acetolactate => (R)-2,3-Dihydroxy-3-methylbutanoate. (R)-2,3-Dihydroxy-3-methylbutanoate + NADP+ <=> (S)-2-Acetolactate + NADPH + H+ (R04439, EC 1.1.1.86). Catalysed by ketol-acid reductoisomerase: THMC_0563.
(4) (R)-2,3-Dihydroxy-3-methylbutanoate <=> 3-Methyl-2-oxobutanoic acid. (R)-2,3-Dihydroxy-3-methylbutanoate <=> 3-Methyl-2-oxobutanoic acid + H2O (R04441, EC 4.2.1.9). Catalysed by dihydroxy-acid dehydratase: THMC_0564.
(5) 3-Methyl-2-oxobutanoic acid <=> L-Valine. L-Valine + 2-Oxoglutarate <=> 3-Methyl-2-oxobutanoic acid + L-Glutamate (R01214, EC 2.6.1.42). Catalysed by branched-chain amino acid aminotransferase: THMC_0852.
(6) New starting compound: 2-Oxobutanoate <=> (S)-2-Aceto-2-hydroxybutanoate. Pyruvate + 2-Oxobutanoate <=> (S)-2-Aceto-2-hydroxybutanoate + CO2 (R08648, EC 2.2.1.6). Catalysed by acetolactate synthase I/II/III large subunit: THMC_0561; acetolactate synthase I/III small subunit: THMC_0562.
(7) (S)-2-Aceto-2-hydroxybutanoate <=> (R)-3-Hydroxy-3-methyl-2-oxopentanoate (R05069, EC 1.1.1.86). Catalysed by ketol-acid reductoisomerase: THMC_0563.
(8) (R)-3-Hydroxy-3-methyl-2-oxopentanoate => (R)-2,3-Dihydroxy-3-methylpentanoate. (R)-2,3-Dihydroxy-3-methylpentanoate + NADP+ <=> (R)-3-Hydroxy-3-methyl-2-oxopentanoate + NADPH + H+ (R05068, EC 1.1.1.86). Catalysed by ketol-acid reductoisomerase: THMC_0563.
(9) (R)-2,3-Dihydroxy-3-methylpentanoate <=> (S)-3-Methyl-2-oxopentanoic acid. (R)-2,3-Dihydroxy-3-methylpentanoate <=> (S)-3-Methyl-2-oxopentanoic acid + H2O (R05070, EC 4.2.1.9). Catalysed by dihydroxy-acid dehydratase: THMC_0564.
(10) (S)-3-Methyl-2-oxopentanoic acid <=> L-Isoleucine. L-Isoleucine + 2-Oxoglutarate <=> (S)-3-Methyl-2-oxopentanoic acid + L-Glutamate (R02199, EC 2.6.1.42). Catalysed by branched-chain amino acid aminotransferase: THMC_0852.

[De novo purine biosynthesis, PRPP + glutamine => IMP (module M00048, complete in this genome)]
(1) 5-Phospho-alpha-D-ribose 1-diphosphate + L-Glutamine <=> 5-Phosphoribosylamine. 5-Phosphoribosylamine + Diphosphate + L-Glutamate <=> L-Glutamine + 5-Phospho-alpha-D-ribose 1-diphosphate + H2O (R01072, EC 2.4.2.14). Catalysed by amidophosphoribosyltransferase: THMC_1272.
(2) 5-Phosphoribosylamine <=> 5'-Phosphoribosylglycinamide. ATP + 5-Phosphoribosylamine + Glycine <=> ADP + Orthophosphate + 5'-Phosphoribosylglycinamide (R04144, EC 6.3.4.13). Catalysed by phosphoribosylamine---glycine ligase: THMC_1275.
(3) 5'-Phosphoribosylglycinamide <=> 5'-Phosphoribosyl-N-formylglycinamide. 10-Formyltetrahydrofolate + 5'-Phosphoribosylglycinamide <=> Tetrahydrofolate + 5'-Phosphoribosyl-N-formylglycinamide (R04325, EC 2.1.2.2). Catalysed by phosphoribosylglycinamide formyltransferase 1: THMC_1273.
(4) 5'-Phosphoribosyl-N-formylglycinamide <=> 2-(Formamido)-N1-(5'-phosphoribosyl)acetamidine. ATP + 5'-Phosphoribosyl-N-formylglycinamide + L-Glutamine + H2O <=> ADP + Orthophosphate + 2-(Formamido)-N1-(5'-phosphoribosyl)acetamidine + L-Glutamate (R04463, EC 6.3.5.3). Catalysed by phosphoribosylformylglycinamidine synthase subunit PurS: THMC_1269; phosphoribosylformylglycinamidine synthase subunit PurQ / glutaminase: THMC_1270; phosphoribosylformylglycinamidine synthase subunit PurL: THMC_1271.
(5) 2-(Formamido)-N1-(5'-phosphoribosyl)acetamidine <=> Aminoimidazole ribotide. ATP + 2-(Formamido)-N1-(5'-phosphoribosyl)acetamidine <=> ADP + Orthophosphate + Aminoimidazole ribotide (R04208, EC 6.3.3.1). Catalysed by phosphoribosylformylglycinamidine cyclo-ligase: THMC_1276.
(6) Aminoimidazole ribotide <=> 5-Carboxyamino-1-(5-phospho-D-ribosyl)imidazole. ATP + Aminoimidazole ribotide + HCO3- <=> ADP + Orthophosphate + 5-Carboxyamino-1-(5-phospho-D-ribosyl)imidazole (R07404, EC 6.3.4.18). Catalysed by 5-(carboxyamino)imidazole ribonucleotide synthase: THMC_0453.
(7) 5-Carboxyamino-1-(5-phospho-D-ribosyl)imidazole <=> 1-(5-Phospho-D-ribosyl)-5-amino-4-imidazolecarboxylate (R07405, EC 5.4.99.18). Catalysed by 5-(carboxyamino)imidazole ribonucleotide mutase: THMC_0452.
(8) 1-(5-Phospho-D-ribosyl)-5-amino-4-imidazolecarboxylate <=> 1-(5'-Phosphoribosyl)-5-amino-4-(N-succinocarboxamide)-imidazole. ATP + 1-(5-Phospho-D-ribosyl)-5-amino-4-imidazolecarboxylate + L-Aspartate <=> ADP + Orthophosphate + 1-(5'-Phosphoribosyl)-5-amino-4-(N-succinocarboxamide)-imidazole (R04591, EC 6.3.2.6). Catalysed by phosphoribosylaminoimidazole-succinocarboxamide synthase: THMC_1268.
(9) 1-(5'-Phosphoribosyl)-5-amino-4-(N-succinocarboxamide)-imidazole <=> 1-(5'-Phosphoribosyl)-5-amino-4-imidazolecarboxamide. 1-(5'-Phosphoribosyl)-5-amino-4-(N-succinocarboxamide)-imidazole <=> Fumarate + 1-(5'-Phosphoribosyl)-5-amino-4-imidazolecarboxamide (R04559, EC 4.3.2.2). Catalysed by adenylosuccinate lyase: THMC_1118.
(10) 1-(5'-Phosphoribosyl)-5-amino-4-imidazolecarboxamide <=> 1-(5'-Phosphoribosyl)-5-formamido-4-imidazolecarboxamide. 10-Formyltetrahydrofolate + 1-(5'-Phosphoribosyl)-5-amino-4-imidazolecarboxamide <=> Tetrahydrofolate + 1-(5'-Phosphoribosyl)-5-formamido-4-imidazolecarboxamide (R04560, EC 2.1.2.3). Catalysed by phosphoribosylaminoimidazolecarboxamide formyltransferase / IMP cyclohydrolase: THMC_1274.
(11) 1-(5'-Phosphoribosyl)-5-formamido-4-imidazolecarboxamide <=> IMP. IMP + H2O <=> 1-(5'-Phosphoribosyl)-5-formamido-4-imidazolecarboxamide (R01127, EC 3.5.4.10). Catalysed by phosphoribosylaminoimidazolecarboxamide formyltransferase / IMP cyclohydrolase: THMC_1274.

[Histidine biosynthesis, PRPP => histidine (module M00026, complete in this genome)]
(1) 5-Phospho-alpha-D-ribose 1-diphosphate <=> 1-(5-Phospho-D-ribosyl)-ATP. 1-(5-Phospho-D-ribosyl)-ATP + Diphosphate <=> ATP + 5-Phospho-alpha-D-ribose 1-diphosphate (R01071, EC 2.4.2.17). Catalysed by ATP phosphoribosyltransferase: THMC_1064.
(2) 1-(5-Phospho-D-ribosyl)-ATP <=> Phosphoribosyl-AMP. 1-(5-Phospho-D-ribosyl)-ATP + H2O <=> Phosphoribosyl-AMP + Diphosphate (R04035, EC 3.6.1.31). Catalysed by phosphoribosyl-AMP cyclohydrolase / phosphoribosyl-ATP pyrophosphohydrolase: THMC_1057.
(3) Phosphoribosyl-AMP <=> 5-(5-Phospho-D-ribosylaminoformimino)-1-(5-phosphoribosyl)-imidazole-4-carboxamide. Phosphoribosyl-AMP + H2O <=> 5-(5-Phospho-D-ribosylaminoformimino)-1-(5-phosphoribosyl)-imidazole-4-carboxamide (R04037, EC 3.5.4.19). Catalysed by phosphoribosyl-AMP cyclohydrolase / phosphoribosyl-ATP pyrophosphohydrolase: THMC_1057.
(4) 5-(5-Phospho-D-ribosylaminoformimino)-1-(5-phosphoribosyl)-imidazole-4-carboxamide <=> N-(5'-Phospho-D-1'-ribulosylformimino)-5-amino-1-(5''-phospho-D-ribosyl)-4-imidazolecarboxamide (R04640, EC 5.3.1.16). Catalysed by phosphoribosylformimino-5-aminoimidazole carboxamide ribotide isomerase: THMC_1059.
(5) N-(5'-Phospho-D-1'-ribulosylformimino)-5-amino-1-(5''-phospho-D-ribosyl)-4-imidazolecarboxamide <=> D-erythro-1-(Imidazol-4-yl)glycerol 3-phosphate. N-(5'-Phospho-D-1'-ribulosylformimino)-5-amino-1-(5''-phospho-D-ribosyl)-4-imidazolecarboxamide + L-Glutamine <=> D-erythro-1-(Imidazol-4-yl)glycerol 3-phosphate + 1-(5'-Phosphoribosyl)-5-amino-4-imidazolecarboxamide + L-Glutamate (R04558, EC 4.3.2.10). Catalysed by imidazole glycerol-phosphate synthase subunit HisF: THMC_1058; imidazole glycerol-phosphate synthase subunit HisH: THMC_1060.
(6) D-erythro-1-(Imidazol-4-yl)glycerol 3-phosphate <=> 3-(Imidazol-4-yl)-2-oxopropyl phosphate. D-erythro-1-(Imidazol-4-yl)glycerol 3-phosphate <=> 3-(Imidazol-4-yl)-2-oxopropyl phosphate + H2O (R03457, EC 4.2.1.19). Catalysed by imidazoleglycerol-phosphate dehydratase: hisB (THMC_1061).
(7) 3-(Imidazol-4-yl)-2-oxopropyl phosphate <=> L-Histidinol phosphate. L-Histidinol phosphate + 2-Oxoglutarate <=> 3-(Imidazol-4-yl)-2-oxopropyl phosphate + L-Glutamate (R03243, EC 2.6.1.9). Catalysed by histidinol-phosphate aminotransferase: THMC_1062.
(8) L-Histidinol phosphate <=> L-Histidinol. L-Histidinol phosphate + H2O <=> L-Histidinol + Orthophosphate (R03013, EC 3.1.3.15). Catalysed by histidinol-phosphatase (PHP family): THMC_0823.
(9) L-Histidinol <=> L-Histidinal. L-Histidinol + NAD+ <=> L-Histidinal + NADH + H+ (R03012, EC 1.1.1.23). Catalysed by histidinol dehydrogenase: THMC_1063.
(10) L-Histidinal <=> L-Histidine. L-Histidinal + H2O + NAD+ <=> L-Histidine + NADH + H+ (R01163, EC 1.1.1.23). Catalysed by histidinol dehydrogenase: THMC_1063.

[Glycolysis (Embden-Meyerhof pathway), glucose => pyruvate (module M00001, complete in this genome)]
(1) alpha-D-Glucose <=> alpha-D-Glucose 6-phosphate. ATP + alpha-D-Glucose <=> ADP + alpha-D-Glucose 6-phosphate (R01786, EC 2.7.1.2). Catalysed by glucokinase: THMC_1501.
(2) alpha-D-Glucose 6-phosphate <=> D-Fructose 6-phosphate. Reaction R13199 (THMC_1412), as in step 9 of module M00004.
(3) D-Fructose 6-phosphate <=> D-Fructose 1,6-bisphosphate. ATP + D-Fructose 6-phosphate <=> ADP + D-Fructose 1,6-bisphosphate (R00756, EC 2.7.1.11). Catalysed by 6-phosphofructokinase 1: THMC_0216; ATP-dependent phosphofructokinase / diphosphate-dependent phosphofructokinase: THMC_0296.
(4) D-Fructose 1,6-bisphosphate <=> Glycerone phosphate + D-Glyceraldehyde 3-phosphate (R01068, EC 4.1.2.13). Catalysed by fructose-bisphosphate aldolase, class II: kbaY (THMC_0280).
(5) Glycerone phosphate <=> D-Glyceraldehyde 3-phosphate. D-Glyceraldehyde 3-phosphate <=> Glycerone phosphate (R01015, EC 5.3.1.1). Catalysed by triosephosphate isomerase (TIM): THMC_0704.
(6) D-Glyceraldehyde 3-phosphate <=> 3-Phospho-D-glyceroyl phosphate. D-Glyceraldehyde 3-phosphate + Orthophosphate + NAD+ <=> 3-Phospho-D-glyceroyl phosphate + NADH + H+ (R01061, EC 1.2.1.12). Catalysed by glyceraldehyde 3-phosphate dehydrogenase (phosphorylating): THMC_0703.
(7) 3-Phospho-D-glyceroyl phosphate <=> 3-Phospho-D-glycerate. ATP + 3-Phospho-D-glycerate <=> ADP + 3-Phospho-D-glyceroyl phosphate (R01512, EC 2.7.2.3). Catalysed by phosphoglycerate kinase: THMC_0704.
(8) 3-Phospho-D-glycerate <=> 2-Phospho-D-glycerate. 2-Phospho-D-glycerate <=> 3-Phospho-D-glycerate (R01518, EC 5.4.2.12). Catalysed by 2,3-bisphosphoglycerate-independent phosphoglycerate mutase: THMC_1818.
(9) 2-Phospho-D-glycerate <=> Phosphoenolpyruvate. 2-Phospho-D-glycerate <=> Phosphoenolpyruvate + H2O (R00658, EC 4.2.1.11). Catalysed by enolase 1/2/3: eno (THMC_0899).
(10) Phosphoenolpyruvate <=> Pyruvate. ATP + Pyruvate <=> ADP + Phosphoenolpyruvate (R00200, EC 2.7.1.40). Catalysed by pyruvate kinase: THMC_0215.

[NAD biosynthesis, aspartate => quinolinate => NAD (module M00115, complete in this genome)]
(1) L-Aspartate <=> Iminoaspartate. L-Aspartate + NAD+ <=> Iminoaspartate + NADH + H+ (R07410, EC 1.4.1.21). Catalysed by aspartate dehydrogenase: THMC_1684. Alternatively: L-Aspartate + NADP+ <=> Iminoaspartate + NADPH + H+ (R07407, EC 1.4.1.21). Catalysed by aspartate dehydrogenase: THMC_1684.
(2) Iminoaspartate <=> Quinolinate. Quinolinate + 2 H2O + Orthophosphate <=> Iminoaspartate + Glycerone phosphate (R04292, EC 2.5.1.72). Catalysed by quinolinate synthase: THMC_1685.
(3) Quinolinate <=> Nicotinate D-ribonucleotide. Nicotinate D-ribonucleotide + Diphosphate + CO2 <=> Quinolinate + 5-Phospho-alpha-D-ribose 1-diphosphate (R03348, EC 2.4.2.19). Catalysed by nicotinate-nucleotide pyrophosphorylase (carboxylating): THMC_1686.
(4) Nicotinate D-ribonucleotide <=> Deamino-NAD+. ATP + Nicotinate D-ribonucleotide <=> Diphosphate + Deamino-NAD+ (R03005, EC 2.7.7.18). Catalysed by nicotinate-nucleotide adenylyltransferase: nadD (THMC_0093).
(5) Deamino-NAD+ <=> NAD+. ATP + Deamino-NAD+ + Ammonia <=> AMP + Diphosphate + NAD+ (R00189, EC 6.3.1.5). Catalysed by NAD+ synthase: THMC_0660. Alternatively: ATP + Deamino-NAD+ + L-Glutamine + H2O <=> AMP + Diphosphate + NAD+ + L-Glutamate (R00257, EC 6.3.5.1). Catalysed by NAD+ synthase (glutamine-hydrolysing): THMC_1278.

[UDP-MurNAc biosynthesis, Fru-6P => UDP-MurNAc (module M00995, complete in this genome)]
(1) D-Fructose 6-phosphate <=> D-Glucosamine 6-phosphate. L-Glutamine + D-Fructose 6-phosphate <=> L-Glutamate + D-Glucosamine 6-phosphate (R00768, EC 2.6.1.16). Catalysed by glutamine---fructose-6-phosphate transaminase (isomerizing): THMC_0144, THMC_0832.
(2) D-Glucosamine 6-phosphate <=> alpha-D-Glucosamine 1-phosphate. alpha-D-Glucosamine 1-phosphate <=> D-Glucosamine 6-phosphate (R02060, EC 5.4.2.10). Catalysed by phosphoglucosamine mutase: glmM (THMC_0185).
(3) alpha-D-Glucosamine 1-phosphate <=> N-Acetyl-alpha-D-glucosamine 1-phosphate. Acetyl-CoA + alpha-D-Glucosamine 1-phosphate <=> CoA + N-Acetyl-alpha-D-glucosamine 1-phosphate (R05332, EC 2.3.1.157). Catalysed by bifunctional UDP-N-acetylglucosamine pyrophosphorylase / glucosamine-1-phosphate N-acetyltransferase: glmU (THMC_1670).
(4) N-Acetyl-alpha-D-glucosamine 1-phosphate <=> UDP-N-acetyl-alpha-D-glucosamine. UTP + N-Acetyl-alpha-D-glucosamine 1-phosphate <=> Diphosphate + UDP-N-acetyl-alpha-D-glucosamine (R00416, EC 2.7.7.23). Catalysed by bifunctional UDP-N-acetylglucosamine pyrophosphorylase / glucosamine-1-phosphate N-acetyltransferase: glmU.
(5) UDP-N-acetyl-alpha-D-glucosamine <=> UDP-N-acetyl-3-(1-carboxyvinyl)-D-glucosamine. Phosphoenolpyruvate + UDP-N-acetyl-alpha-D-glucosamine <=> UDP-N-acetyl-3-(1-carboxyvinyl)-D-glucosamine + Orthophosphate (R00660, EC 2.5.1.7). Catalysed by UDP-N-acetylglucosamine 1-carboxyvinyltransferase: THMC_0104.
(6) UDP-N-acetyl-3-(1-carboxyvinyl)-D-glucosamine <=> UDP-N-acetylmuramate. UDP-N-acetylmuramate + NAD+ <=> UDP-N-acetyl-3-(1-carboxyvinyl)-D-glucosamine + NADH + H+ (R03191, EC 1.3.1.98). Catalysed by UDP-N-acetylmuramate dehydrogenase: THMC_1756. Alternatively: UDP-N-acetylmuramate + NADP+ <=> UDP-N-acetyl-3-(1-carboxyvinyl)-D-glucosamine + NADPH + H+ (R03192, EC 1.3.1.98). Catalysed by UDP-N-acetylmuramate dehydrogenase: THMC_1756.

[Tryptophan biosynthesis, chorismate => tryptophan (module M00023, complete in this genome)]
(1) Chorismate <=> Anthranilate. Chorismate + Ammonia <=> Anthranilate + Pyruvate + H2O (R00985, EC 4.1.3.27). Catalysed by anthranilate synthase component I: THMC_0137; anthranilate synthase/phosphoribosyltransferase: THMC_0136. Alternatively: Chorismate + L-Glutamine <=> Anthranilate + Pyruvate + L-Glutamate (R00986, EC 4.1.3.27). Catalysed by anthranilate synthase component I: THMC_0137; anthranilate synthase/phosphoribosyltransferase: THMC_0136.
(2) Anthranilate <=> N-(5-Phospho-D-ribosyl)anthranilate. N-(5-Phospho-D-ribosyl)anthranilate + Diphosphate <=> Anthranilate + 5-Phospho-alpha-D-ribose 1-diphosphate (R01073, EC 2.4.2.18). Catalysed by anthranilate synthase/phosphoribosyltransferase: THMC_0136.
(3) N-(5-Phospho-D-ribosyl)anthranilate <=> 1-(2-Carboxyphenylamino)-1-deoxy-D-ribulose 5-phosphate (R03509, EC 5.3.1.24). Catalysed by phosphoribosylanthranilate isomerase: THMC_0134.
(4) 1-(2-Carboxyphenylamino)-1-deoxy-D-ribulose 5-phosphate <=> Indoleglycerol phosphate. 1-(2-Carboxyphenylamino)-1-deoxy-D-ribulose 5-phosphate <=> Indoleglycerol phosphate + CO2 + H2O (R03508, EC 4.1.1.48). Catalysed by indole-3-glycerol phosphate synthase: THMC_0135.
(5) Indoleglycerol phosphate <=> L-Tryptophan. L-Serine + Indoleglycerol phosphate <=> L-Tryptophan + D-Glyceraldehyde 3-phosphate + H2O (R02722, EC 4.2.1.20). Catalysed by tryptophan synthase alpha chain: THMC_0132; tryptophan synthase beta chain: THMC_0133; tryptophan synthase beta chain: THMC_0552.
